Cardiolipin Biosynthesis CL(12:0/16:1(9Z)/20:0/22:1(9Z)) (PW007491)

Organism: Saccharomyces cerevisiae S288C
Source: YMDB

Proteins
Probable 1-acyl-sn-glycerol-3-phosphate acyltransferase (SLC1, YDL052C, P33333); Glycerol-3-phosphate O-acyltransferase 1 (GPT1, YBL011W, P32784); Glycerol-3-phosphate O-acyltransferase 2 (GPT2, YKR067W, P36148); Lysophospholipid acyltransferase (ALE1, YOR175C, Q08548); CDP-diacylglycerol--glycerol-3-phosphate 3-phosphatidyltransferase (PGS1, YCL004W, P25578); Phosphatidate cytidylyltransferase (CDS1, YBR029C, P38221); Cardiolipin synthase (CRD1, YDL142C, Q07560); Lipase 5 (TGL5, YOR081C, Q12043); Lipase 4 (TGL4, YKR089C, P36165); Phosphatidylglycerophosphatase GEP4, mitochondrial (GEP4, YHR100C, P38812); Taz1p (N1NWI7); Cld1p (N1P9W4); Mitochondrial distribution and morphology protein 35 (MDM35, YKL053C-A, O60200); Mitochondrial distribution and morphology protein 10 (MDM10, YAL010C, P18409); Maintenance of mitochondrial morphology protein 1 (MMM1, YLL006W, P41800); Mitochondrial distribution and morphology protein 34 (MDM34, YGL219C, P53083); Phosphatidate cytidylyltransferase, mitochondrial (TAM41, YGR046W, P53230); Protein UPS1, mitochondrial (UPS1, YLR193C, Q05776); Lysophosphatidic acid:oleoyl-CoA acyltransferase 1 (LOA1, YPR139C, Q06508); Mitochondrial distribution and morphology protein 12 (MDM12, YOL009C, Q92328)

Metabolites
Coenzyme A; Glycerol 3-phosphate; Pyrophosphate; LPA(16:0/0:0); Cytidine triphosphate; Palmityl-CoA; Dihydroxyacetone phosphate; Cytidine monophosphate; NADPH; NADP; hexadec-2-enoyl-CoA; palmitoyl-CoA; hydron; water; phosphate; PA(12:0/16:1(9Z)); PA(16:0/16:1(9Z)); CL(12:0/16:1(9Z)/20:0/22:1(9Z)); 1-MLCL(0:0/16:0/16:0/16:0); 2-MLCL(16:0/16:0/16:0/0:0); CDP-DG(12:0/16:1(9Z)); CDP-DG(20:0/22:1(9Z)); PGP(16:0/16:0); PG(16:0/16:0); Glycerone phosphate

Reactions of these enzymes among the pathway's metabolites
1. PA(12:0/16:1(9Z)) + Hydrogen Ion + Cytidine triphosphate => Pyrophosphate + CDP-DG(12:0/16:1(9Z)); enzyme: Phosphatidate cytidylyltransferase (CDS1), Phosphatidate cytidylyltransferase, mitochondrial (TAM41)
2. CDP-DG(12:0/16:1(9Z)) + Glycerol 3-phosphate => PGP(16:0/16:0) + Hydrogen Ion + Cytidine monophosphate; enzyme: CDP-diacylglycerol--glycerol-3-phosphate 3-phosphatidyltransferase (PGS1)
3. PGP(16:0/16:0) + water => phosphate + PG(16:0/16:0); enzyme: Phosphatidylglycerophosphatase GEP4, mitochondrial (GEP4)
4. PG(16:0/16:0) + CDP-DG(20:0/22:1(9Z)) => Cytidine monophosphate + Hydrogen Ion + CL(12:0/16:1(9Z)/20:0/22:1(9Z)); enzyme: Cardiolipin synthase (CRD1)
5. CL(12:0/16:1(9Z)/20:0/22:1(9Z)) => 1-MLCL(0:0/16:0/16:0/16:0); enzyme: Cld1p (N1P9W4)
6. 2-MLCL(16:0/16:0/16:0/0:0) => CL(12:0/16:1(9Z)/20:0/22:1(9Z)); enzyme: Taz1p (N1NWI7)